Cysteine and methionine metabolism in Anaerostipes caccae
Subsystem of 105841.0 (lanl/friendlyNets), a genome-scale metabolic model of Anaerostipes caccae. It holds 16 reactions and 14 genes.
The model file names no subsystems; reactions are grouped by the subsystem or pathway that their identifiers have in BiGG, VMH, KEGG or MetaCyc, so a group may be only a fragment of its pathway.

reaction | equation | compartment | EC | gene rule | PMID
rxn00423_c0: acetyl-CoA:L-serine O-acetyltransferase | Acetyl-CoA + L-Serine → CoA + O-Acetyl-L-serine | cytosol | 2.3.1.30 | UBS42875.1 | -
rxn00649_c0: O3-acetyl-L-serine:hydrogen-sulfide 2-amino-2-carboxyethyltransferase | H2S + O-Acetyl-L-serine → Acetate + L-Cysteine | cytosol | 2.5.1.47, 2.5.1.65 | UBS42140.1 | -
rxn02246_c0: O3-Acetyl-L-serine acetate-lyase (adding hydrogen sulfide) | S-sulfocysteine + Acetate + H+ → H2S2O3 + O-Acetyl-L-serine | cytosol | 2.5.1.47, 2.5.1.48 | - | -
rxn06078_c0: O-acetyl-L-homoserine acetate-lyase (L-homocysteine forming) | O-Acetyl-L-homoserine + H2S2O3 + trdrd → Acetate + H+ + Sulfite + Homocysteine + trdox | cytosol | - | UBS41276.1 or UBS42773.1 | -
rxn00693_c0: 5-Methyltetrahydrofolate:L-homocysteine S-methyltransferase | Homocysteine + 5-Methyltetrahydrofolate ⇌ L-Methionine + Tetrahydrofolate | cytosol | 2.1.1.13 | UBS41278.1 or UBS41279.1 | -
rxn00126_c0: ATP:L-methionine S-adenosyltransferase | H2O + ATP + L-Methionine → Phosphate + PPi + S-Adenosyl-L-methionine + H+ | cytosol | 2.5.1.6 | UBS43791.1 | -
rxn00647_c0: L-Cysteine:2-oxoglutarate aminotransferase | 2-Oxoglutarate + L-Cysteine ⇌ Mercaptopyruvate + L-Glutamate | cytosol | 2.6.1.1, 2.6.1.3 | UBS41260.1 or UBS43194.1 or UBS43208.1 or UBS41121.1 | -
rxn15395_c0: O-Succinyl-L-homoserine succinate-lyase (adding cysteine) | L-Cysteine + O-Succinyl-L-homoserine ⇌ (2R)-2-azaniumyl-4-{[(2R)-2-azaniumyl-2-carboxylatoethyl]sulfanyl}butanoate + Succinate + H+ | cytosol | 2.5.1.48, 4.2.99.9 | UBS41276.1 or UBS42773.1 | -
rxn15091_c0: L-cysteine:2-oxoglutarate aminotransferase | 2-Oxoglutarate + L-Cysteine → D-Glutamate + Mercaptopyruvate | cytosol | 2.6.1.1 | - | -
rxn01021_c0: Methylthioadenosine methylthioribohydrolase | 5-Methylthioadenosine + H2O ⇌ Adenine + 5-Methylthio-D-ribose | cytosol | 3.2.2.16, 3.2.2.9 | (UBS43972.1 or UBS42338.1) and (UBS43972.1 or UBS42338.1) | -
rxn00143_c0: S-Adenosyl-L-homocysteine homocysteinylribohydrolase | H2O + S-Adenosyl-homocysteine ⇌ Adenine + S-Ribosylhomocysteine | cytosol | 3.2.2.9 | UBS43972.1 or UBS42338.1 | -
rxn00952_c0: O-acetyl-L-homoserine:hydrogen sulfide S-(3-amino-3-carboxypropyl)transferase | H2S + O-Acetyl-L-homoserine → Acetate + Homocysteine | cytosol | 2.5.1.49, 4.2.99.10 | UBS41276.1 or UBS42773.1 | -
rxn01304_c0: Succinyl-CoA:L-homoserine O-succinyltransferase | Succinyl-CoA + L-Homoserine → CoA + O-Succinyl-L-homoserine | cytosol | 2.3.1.46 | UBS41714.1 | -
rxn05957_c0: O4-succinyl-L-homoserine:hydrogen sulfide S-(3-amino-3-carboxypropyl)transferase | O-Succinyl-L-homoserine + H2S → Succinate + Homocysteine | cytosol | 2.5.1.-, 2.5.1.48 | UBS41276.1 or UBS42773.1 | -
rxn00141_c0: S-Adenosyl-L-homocysteine hydrolase | H2O + S-Adenosyl-homocysteine → Homocysteine + Adenosine | cytosol | 3.3.1.1 | - | -
rxn01736_c0: Coenzyme A:oxidized-glutathione oxidoreductase | L-Cystine + Sulfate → L-Cysteine + S-sulfocysteine | cytosol | 1.8.4.3 | - | -